# Cardiolipin Biosynthesis CL(16:1(9Z)/18:2(9Z,12Z)/22:5(7Z,10Z,13Z,16Z,19Z)/16:1(9Z)) (SMP0077962, PW078978)

Organism: Bos taurus
Category: Metabolite Pathway / Metabolic
Propagated by homology from SMP0027764

## Steps
1. NADH + Dihydroxyacetone phosphate + Hydrogen Ion => NAD + Glycerol 3-phosphate; catalysed by Glycerol-3-phosphate dehydrogenase [NAD(+)], cytoplasmic (GPD1)
2. Palmitoleyl-CoA + Glycerol 3-phosphate => Coenzyme A + LPA(16:1(9Z)/0:0); catalysed by Dihydroxyacetone phosphate acyltransferase (GNPAT)
3. Linoleoyl-CoA + LPA(16:1(9Z)/0:0) => Coenzyme A + PA(16:1(9Z)/18:2(9Z,12Z)); catalysed by 1-acyl-sn-glycerol-3-phosphate acyltransferase delta (AGPAT4)
4. Transport: PA(16:1(9Z)/18:2(9Z,12Z)) [Mitochondrial Outer Membrane] => PA(16:1(9Z)/18:2(9Z,12Z)) [Mitochondrial Inner Membrane]
5. PA(16:1(9Z)/18:2(9Z,12Z)) + Cytidine triphosphate => Pyrophosphate + CDP-DG(16:1(9Z)/18:2(9Z,12Z)); catalysed by Phosphatidate cytidylyltransferase 2 (CDS2); EC 2.7.7.41
6. CDP-DG(16:1(9Z)/18:2(9Z,12Z)) + Glycerol 3-phosphate => Cytidine monophosphate + PGP(16:1(9Z)/18:2(9Z,12Z)); catalysed by CDP-diacylglycerol--glycerol-3-phosphate 3-phosphatidyltransferase, mitochondrial (PGS1); EC 2.7.8.5
7. Water + PGP(16:1(9Z)/18:2(9Z,12Z)) => PG(16:1(9Z)/18:2(9Z,12Z)) + Phosphate; catalysed by Protein tyrosine phosphatase, mitochondrial 1 (PTPMT1)
8. PG(16:1(9Z)/18:2(9Z,12Z)) + CDP-DG(22:5(7Z,10Z,13Z,16Z,19Z)/16:1(9Z)) => Cytidine monophosphate + CL(16:1(9Z)/18:2(9Z,12Z)/22:5(7Z,10Z,13Z,16Z,19Z)/16:1(9Z)); catalysed by CRLS1 protein (CRLS1)

## Linked pathways
Glycolysis via Dihydroxyacetone phosphate

## Proteins
Glycerol-3-phosphate dehydrogenase [NAD(+)], cytoplasmic (GPD1, Q5EA88); Phosphatidate cytidylyltransferase 2 (CDS2, A0JNC1); Dihydroxyacetone phosphate acyltransferase (GNPAT, A4IF87); CDP-diacylglycerol--glycerol-3-phosphate 3-phosphatidyltransferase, mitochondrial (PGS1, Q2KJ28); CRLS1 protein (CRLS1, A5PJS7); Protein tyrosine phosphatase, mitochondrial 1 (PTPMT1, Q2NKZ7); 1-acyl-sn-glycerol-3-phosphate acyltransferase delta (AGPAT4, Q5E9R2)

## Metabolites
CDP-DG(16:1(9Z)/18:2(9Z,12Z)); CDP-DG(22:5(7Z,10Z,13Z,16Z,19Z)/16:1(9Z)); CL(16:1(9Z)/18:2(9Z,12Z)/22:5(7Z,10Z,13Z,16Z,19Z)/16:1(9Z)); Coenzyme A; Cytidine monophosphate; Cytidine triphosphate; Dihydroxyacetone phosphate; Glycerol 3-phosphate; Hydrogen Ion; LPA(16:1(9Z)/0:0); Linoleoyl-CoA; NAD; NADH; PA(16:1(9Z)/18:2(9Z,12Z)); PG(16:1(9Z)/18:2(9Z,12Z)); PGP(16:1(9Z)/18:2(9Z,12Z)); Palmitoleyl-CoA; Phosphate; Pyrophosphate; Water

## Summary
Cardiolipin (CL) is an important component of the inner mitochondrial membrane where it constitutes about 20% of the total lipid composition. It is essential for the optimal function of numerous enzymes that are involved in mitochondrial energy metabolism. (Wikipedia) Cardiolipin biosynthesis occurs mainly in the mitochondria, but there also exists an alternative synthesis route for CDP-diacylglycerol that takes place in the endoplasmic reticulum. This second route may supplement this pathway. All membrane-localized enzymes are coloured dark green in the image. First, dihydroxyacetone phosphate (or glycerone phosphate) from glycolysis is used by the cytosolic enzyme glycerol-3-phosphate dehydrogenase [NAD(+)] to synthesize sn-glycerol 3-phosphate. Second, the mitochondrial outer membrane enzyme glycerol-3-phosphate acyltransferase esterifies an acyl-group to the sn-1 position of sn-glycerol 3-phosphate to form 1-acyl-sn-glycerol 3-phosphate (lysophosphatidic acid or LPA). Third, the enzyme 1-acyl-sn-glycerol-3-phosphate acyltransferase converts LPA into phosphatidic acid (PA or 1,2-diacyl-sn-glycerol 3-phosphate) by esterifying an acyl-group to the sn-2 position of the glycerol backbone. PA is then transferred to the inner mitochondrial membrane to continue cardiolipin synthesis. Fourth, magnesium-dependent phosphatidate cytidylyltransferase catalyzes the conversion of PA into CDP-diacylglycerol. Fifth, CDP-diacylglycerol--glycerol-3-phosphate 3-phosphatidyltransferase synthesizes phosphatidylglycerophosphate (PGP). Sixth, phosphatidylglycerophosphatase and protein-tyrosine phosphatase dephosphorylates PGP to form phosphatidylglycerol (PG). Last, cardiolipin synthase catalyzes the synthesis of cardiolipin by transferring a phosphatidyl group from a second CDP-diacylglycerol to PG. It requires a divalent metal cation cofactor.

## References
PMID 22409430, PMID 16305752, PMID 19393038